EMBL GEMs Clostridium aerotolerans DSM 5434: Murein Biosynthesis
Organism: Clostridium aerotolerans DSM 5434
13 reactions and 6 genes.
The model file names no subsystems; reactions are grouped by the subsystem or pathway that their identifiers have in BiGG, VMH, KEGG or MetaCyc, so a group may be only a fragment of its pathway.

1. N-Acetylneuraminate pyruvate-lyase (ACNPLYS), EC 2.5.1.56
   N-Acetyl-D-mannosamine + H2O + Phosphoenolpyruvate -> N-Acetylneuraminate + Phosphate  (cytosol)
   Genes: WP_026891018.1

2. Murein D,D-carboxypeptidase (murein5p3p) (periplasm) (MDDCP5pp), EC 3.4.16.4
   H2O + Two linked disacharide pentapeptide and tripeptide murein units (uncrosslinked, middle of chain) -> D-Alanine + Two linked disacharide tetrapeptide and tripeptide murein units (uncrosslinked, middle of chain)  (periplasm)
   Genes: WP_026892882.1 or WP_034600018.1

3. Murein L,D-carboxypeptidase (murein4p3p) (periplasm) (MLDCP2Bpp), EC 3.4.17.13
   H2O + Two linked disacharide tetrapeptide and tripeptide murein units (uncrosslinked, middle of chain) -> D-Alanine + Two linked disacharide tripeptide murein units (uncrosslinked, middle of chain)  (periplasm)

4. Murein polymerizing transglycosylase (MPTG)
   2 Undecaprenyl-diphospho-N-acetylmuramoyl-(N-acetylglucosamine)-L-ala-D-glu-meso-2,6-diaminopimeloyl-D-ala-D-ala [cytosol] -> 2 H+ [cytosol] + 2 Undecaprenyl diphosphate [cytosol] + Two linked disacharide pentapeptide murein units (uncrosslinked, middle of chain) [periplasm]
   Genes: WP_026890899.1 or WP_084326351.1

5. Murein crosslinking transpeptidase 1A:(A2pm->D-ala) (periplasm) (MCTP1App)
   Two linked disacharide pentapeptide murein units (uncrosslinked, middle of chain) -> D-Alanine + Two disacharide linked murein units, pentapeptide crosslinked tetrapeptide (A2pm->D-ala) (middle of chain)  (periplasm)
   Genes: WP_026892524.1

6. Murein D,D-carboxypeptidase (murein5px4p) (periplasm) (MDDCP1pp), EC 3.4.16.4
   H2O + Two disacharide linked murein units, pentapeptide crosslinked tetrapeptide (A2pm->D-ala) (middle of chain) -> D-Alanine + Two disacharide linked murein units, tetrapeptide corsslinked tetrapeptide (A2pm->D-ala) (middle of chain)  (periplasm)
   Genes: WP_026892882.1 or WP_034600018.1

7. Murein crosslinking transpeptidase 1B:(A2pm->A2pm) (periplasm) (MCTP1Bpp)
   Two linked disacharide pentapeptide murein units (uncrosslinked, middle of chain) -> D-Alanyl-D-alanine + Two disacharide linked murein units, pentapeptide corsslinked tripeptide (A2pm->A2pm) (middle of chain)  (periplasm)
   Genes: WP_026892524.1

8. Murein D,D-carboxypeptidase (murein5p5p) (periplasm) (MDDCP3pp), EC 3.4.16.4
   H2O + Two linked disacharide pentapeptide murein units (uncrosslinked, middle of chain) -> D-Alanine + Two linked disacharide pentapeptide and tetrapeptide murein units (uncrosslinked, middle of chain)  (periplasm)
   Genes: WP_026892882.1 or WP_034600018.1

9. Murein D,D-carboxypeptidase (murein5p4p) (periplasm) (MDDCP4pp), EC 3.4.16.4
   H2O + Two linked disacharide pentapeptide and tetrapeptide murein units (uncrosslinked, middle of chain) -> D-Alanine + Two linked disacharide tetrapeptide murein units (uncrosslinked, middle of chain)  (periplasm)
   Genes: WP_026892882.1 or WP_034600018.1

10. Murein L,D-carboxypeptidase (murein4p4p) (periplasm) (MLDCP1Bpp), EC 3.4.17.13
   H2O + Two linked disacharide tetrapeptide murein units (uncrosslinked, middle of chain) -> D-Alanine + Two linked disacharide tetrapeptide and tripeptide murein units (uncrosslinked, middle of chain)  (periplasm)

11. Murein polymerizing transglycosylase 2 (three linked units) (MPTG2)
   Undecaprenyl-diphospho-N-acetylmuramoyl-(N-acetylglucosamine)-L-ala-D-glu-meso-2,6-diaminopimeloyl-D-ala-D-ala [cytosol] + Two linked disacharide pentapeptide murein units (uncrosslinked, middle of chain) [periplasm] -> H+ [cytosol] + Undecaprenyl diphosphate [cytosol] + Three linked disacharide pentapeptide murein units (uncrosslinked, middle of chain) [periplasm]

12. Murein crosslinking transpeptidase 1A:(A2pm->D-ala) (periplasm) (MCTP2App)
   Three linked disacharide pentapeptide murein units (uncrosslinked, middle of chain) -> 2 D-Alanine + Three disacharide linked murein units (pentapeptide crosslinked tetrapeptide (A2pm->D-ala) tetrapeptide corsslinked tetrapeptide (A2pm->D-ala)) (middle of chain)  (periplasm)
   Genes: WP_026892524.1

13. Murein D,D-carboxypeptidase (murein5px4px4p) (periplasm) (MDDCP2pp), EC 3.4.16.4
   H2O + Three disacharide linked murein units (pentapeptide crosslinked tetrapeptide (A2pm->D-ala) tetrapeptide corsslinked tetrapeptide (A2pm->D-ala)) (middle of chain) -> D-Alanine + Three disacharide linked murein units (tetrapeptide crosslinked tetrapeptide (A2pm->D-ala) & tetrapeptide corsslinked tetrapeptide (A2pm->D-ala)) (middle of chain)  (periplasm)
   Genes: WP_026892882.1 or WP_034600018.1